One subsystem of AGORA2 Escherichia coli 99 0713, a genome-scale metabolic model of Escherichia coli 99 0713, version 2.01: 18 reactions and 27 genes.

- 5-hydroxy-L-tryptophan + H+ -> CO2 + Serotonin in the cytosol. 5-Hydroxy-L-Tryptophan Decarboxy-Lyase (EC 4.1.1.28), encoded by WP_001005582.1 or BE07_RS02080.
- 5-hydroxykynurenine + H+ -> 5-Hydroxykynurenamine + CO2 in the cytosol. 5-Hydroxykynurenamine Decarboxy-Lyase (EC 4.1.1.28), encoded by WP_001005582.1 or BE07_RS02080.
- 2 Acetyl-CoA <-> Acetoacetyl-CoA + CoA in the cytosol. Acetyl Coenzyme A C-Acetyltransferase (EC 2.3.1.9), encoded by (WP_000531969.1 or BE07_RS02840 or BE07_RS09960 or WP_000438736.1) or (BE07_RS02840 or WP_000656027.1 or BE07_RS09960 or BE07_RS07410).
- chorismate + L-glutamine -> anthranilate + L-glutamate + H+ + Pyruvate in the cytosol. anthranilate synthase (EC 4.1.3.27), encoded by 1005424.3.1917_2_5.peg or 1005424.3.1918_1.peg.
- anthranilate + 5-Phospho-alpha-D-ribose 1-diphosphate -> Diphosphate + N-(5-Phospho-D-ribosyl)anthranilate in the cytosol. anthranilate phosphoribosyltransferase (EC 2.4.2.18), encoded by 1005424.3.1917_2_5.peg.
- N-(5-Phospho-D-ribosyl)anthranilate <-> 1-(2-Carboxyphenylamino)-1-deoxy-D-ribulose 5-phosphate in the cytosol. phosphoribosylanthranilate isomerase (EC 5.3.1.24), encoded by 1005424.3.1916_9_6.peg.
- 1-(2-Carboxyphenylamino)-1-deoxy-D-ribulose 5-phosphate + H+ -> C-(3-Indolyl)-glycerol 3-phosphate + CO2 + H2O in the cytosol. indole-3-glycerol-phosphate synthase (EC 4.1.1.48), encoded by 1005424.3.1916_9_6.peg.
- C-(3-Indolyl)-glycerol 3-phosphate + L-serine -> Glyceraldehyde 3-phosphate + H2O + L-tryptophan in the cytosol. tryptophan synthase (indoleglycerol phosphate) (EC 4.2.1.20), encoded by 1005424.3.1914_10.peg or 1005424.3.1915_11.peg.
- C-(3-Indolyl)-glycerol 3-phosphate <-> Glyceraldehyde 3-phosphate + Indole in the cytosol. (1S,2R)-1-C-(indol-3-yl)glycerol 3-phosphate (EC 4.2.1.20), encoded by (BE07_RS15090 and BE07_RS15085) or BE07_RS20860.
- Indole + L-serine -> H2O + L-tryptophan in the cytosol. tryptophan synthase (indole) (EC 4.2.1.122, 4.2.1.20), encoded by (BE07_RS15085 and BE07_RS15090) or BE07_RS20860.
- H+ + L-tryptophan -> CO2 + Tryptamine in the cytosol. L-Tryptophan Decarboxy-Lyase (EC 4.1.1.28), encoded by BE07_RS02080 or WP_001005582.1.
- O2 + L-tryptophan -> CO2 + H2O + Indole-3-acetamide in the cytosol. Tryptophan 2-monooxygenase (EC 1.13.12.3), no gene assigned.
- H2O + L-tryptophan -> Indole + Ammonium + Pyruvate in the cytosol. Tryptophanase (L-tryptophan) irreversible, no gene assigned.
- chorismate + Ammonium -> anthranilate + H2O + H+ + Pyruvate in the cytosol. anthranilate synthase 2 (EC 4.1.3.27), encoded by (BE07_RS15070 and BE07_RS15075) or (BE07_RS21045 or WP_000052201.1).
- 5-(beta-Formylethyl)-4,6-dihydroxypicolinate + H2O + NADP+ <-> 5-(beta-Carboxyethyl)-4,6-dihydroxypicolinate + 2 H+ + NADPH in the cytosol. 5-(2-Formylethyl)-4,6-dihydroxypicolinate: NADP+ Oxidoreductase, encoded by BE07_RS04795 or WP_000799956.1.
- 5-(beta-Formylethyl)-4,6-dihydroxypicolinate + H2O + NAD+ <-> 5-(beta-Carboxyethyl)-4,6-dihydroxypicolinate + 2 H+ + NADH in the cytosol. 5-(2-Formylethyl)-4,6-dihydroxypicolinate: NAD+ Oxidoreductase, encoded by WP_000799956.1 or BE07_RS04795.
- 2 3-hydroxyanthranilate + 4 O2 -> Cinnavalininate + 2 Hydrogen peroxide + 4 H+ + 2 superoxide in the cytosol. Catalase (EC 1.11.1.6), encoded by BE07_RS13100 or WP_000488340.1 or BE07_RS21580 or BE07_RS02140.
- cis,cis-2-amino-3-(3-oxoprop-1-enyl)but-2-enedioate + H+ -> 2-aminomuconate 6-semialdehyde(1-) + CO2 in the cytosol. Picolinic Acid Decarboxylase (EC 4.1.1.45), encoded by WP_001301499.1.

Genes: WP_001005582.1, BE07_RS02080, WP_000531969.1, BE07_RS02840, BE07_RS09960, WP_000438736.1, WP_000656027.1, BE07_RS07410, 1005424.3.1917_2_5.peg, 1005424.3.1918_1.peg, BE07_RS15070, BE07_RS15075, BE07_RS21045, WP_000052201.1, BE07_RS04795, WP_000799956.1, BE07_RS13100, WP_000488340.1, BE07_RS21580, BE07_RS02140, 1005424.3.1916_9_6.peg, WP_001301499.1, 1005424.3.1914_10.peg, 1005424.3.1915_11.peg, BE07_RS15085, BE07_RS15090, BE07_RS20860

Subsystem: Tryptophan metabolism